blankName (saracardoso/Metabolic_Models): Folate metabolism
Organism: Homo sapiens
62 reactions and 18 genes.

- dihydrobiopterin + H+ + NADH ⇌ NAD+ + tetrahydrobiopterin in the cytosol. MAR03925 (EC 1.5.1.34), encoded by QDPR. PMID 7317032. KEGG R01793; MetaNetX MNXR107172, MNXR97436.
- folate + NADH ⇌ dihydrofolate + NAD+ in the cytosol. MAR04654 (EC 1.5.1.3), encoded by DHFR2 or DHFR. PMID 15153070, 1631094, 6882460. KEGG R02235; MetaNetX MNXR97399.
- dihydrofolate + H+ + NADH ⇌ NAD+ + THF in the cytosol. MAR04332 (EC 1.5.1.3), encoded by DHFR2 or DHFR. PMID 15153070, 1631094, 6882460. KEGG R00936; MetaNetX MNXR97402.
- formaldehyde + THF → 5,10-methylene-THF + H2O in the cytosol. MAR03972, no gene assigned. KEGG R09093. Closed in the default model.
- 5,10-methenyl-THF + NADPH ⇌ 5,10-methylene-THF + NADP+ in the cytosol. MAR04442 (EC 1.5.1.5), encoded by MTHFD1. PMID 12937168, 14597174, 15033905, 16171773, 23838, 3053686, 8218174. KEGG R01220; MetaNetX MNXR101749.
- 5,10-methylene-THF + 2 H+ + NADPH → 5-methyl-THF + NADP+ in the cytosol. MAR04446 (EC 1.5.1.20), encoded by MTHFR. PMID 7920641. KEGG R01224; MetaNetX MNXR101752.
- 5,10-methylene-THF + 2 H+ + NADH → 5-methyl-THF + NAD+ in the cytosol. MAR04448 (EC 1.5.1.20), encoded by MTHFR. PMID 1119805, 2383427. KEGG R07168; MetaNetX MNXR101751.
- 5,10-methenyl-THF + NADH ⇌ 5,10-methylene-THF + NAD+ in the cytosol. MAR08144 (EC 1.5.1.5), encoded by MTHFD1. KEGG R01218; MetaNetX MNXR101750.
- dihydrofolate + H+ + NADPH ⇌ NADP+ + THF in the cytosol. MAR04333 (EC 1.5.1.3), encoded by DHFR2 or DHFR. PMID 15153070, 16171773, 1631094, 6882460, 962851. KEGG R00939; MetaNetX MNXR97401.
- ATP + formate + THF → 10-formyl-THF + ADP + Pi in the cytosol. MAR04338 (EC 3.5.4.9, 6.3.4.3), encoded by MTHFD1. PMID 12024029, 16171773, 3053686. KEGG R00943; MetaNetX MNXR99672.
- 10-formyl-THF + H2O + NADP+ → CO2 + H+ + NADPH + THF in the cytosol. MAR04336 (EC 1.5.1.6), encoded by ALDH1L2 or ALDH1L1. PMID 10204077, 12065246, 2733692, 3196754. KEGG R00941; MetaNetX MNXR99670. Closed in the default model.
- 4 ATP + 4 glutamate + THF → 4 ADP + 4 H+ + pentaglutamyl-folate(THF) + 4 Pi in the cytosol. MAR08108 (EC 6.3.2.17), encoded by FPGS. MetaNetX MNXR99625.
- ATP + glutamate + pentaglutamyl-folate(THF) → ADP + H+ + hexaglutamyl-folate(THF) + Pi in the cytosol. MAR08109 (EC 6.3.2.17), encoded by FPGS. MetaNetX MNXR99626.
- ATP + glutamate + hexaglutamyl-folate(THF) → ADP + H+ + heptaglutamyl-folate(THF) + Pi in the cytosol. MAR08110 (EC 6.3.2.17), encoded by FPGS. MetaNetX MNXR99627.
- 10-formyl-THF + H+ ⇌ 5,10-methenyl-THF + H2O in the cytosol. MAR04503 (EC 3.5.4.9), encoded by MTHFD1. PMID 12937168, 16171773, 3053686. KEGG R01655; MetaNetX MNXR101748.
- 5,10-methenyl-THF + NH3 → 5-formiminotetrahydrofolate + H+ in the cytosol. MAR03929 (EC 4.3.1.4), encoded by FTCD. PMID 10673422, 10773664, 14697341, 15272307, 7050870. KEGG R02302; MetaNetX MNXR99667. Closed in the default model.
- 10-formyl-THF + 4 ATP + 4 glutamate → 10-formyl-THF-glu(5) + 4 ADP + 4 H+ + 4 Pi in the cytosol. MAR07908 (EC 6.3.2.17), encoded by FPGS. KEGG R01654; MetaNetX MNXR99631.
- 10-formyl-THF-glu(5) + ATP + glutamate → 10-formyl-THF-glu(6) + ADP + H+ + Pi in the cytosol. MAR07910 (EC 6.3.2.17), encoded by FPGS. MetaNetX MNXR99632.
- 10-formyl-THF-glu(6) + ATP + glutamate → 10-formyl-THF-glu(7) + ADP + H+ + Pi in the cytosol. MAR07912 (EC 6.3.2.17), encoded by FPGS. MetaNetX MNXR99624.
- folate + NADPH ⇌ dihydrofolate + NADP+ in the cytosol. MAR04655 (EC 1.5.1.3), encoded by DHFR2 or DHFR. PMID 15153070, 16171773, 1631094, 4396284, 6882460, 962851. KEGG R02236; MetaNetX MNXR97400.
- 4 ATP + dihydrofolate + 4 glutamate → 4 ADP + 4 H+ + pentaglutamyl-folate(DHF) + 4 Pi in the cytosol. MAR08105 (EC 6.3.2.17), encoded by FPGS. MetaNetX MNXR99628.
- ATP + glutamate + pentaglutamyl-folate(DHF) → ADP + H+ + hexaglutamyl-folate(DHF) + Pi in the cytosol. MAR08106 (EC 6.3.2.17), encoded by FPGS. MetaNetX MNXR99629.
- ATP + glutamate + hexaglutamyl-folate(DHF) → ADP + H+ + heptaglutamyl-folate(DHF) + Pi in the cytosol. MAR08107 (EC 6.3.2.17), encoded by FPGS. MetaNetX MNXR99630.
- folate + NADPH → dihydrofolate + NADP+ in the mitochondria. MAR04656 (EC 1.5.1.3), encoded by DHFR2 or DHFR. PMID 15153070, 16171773, 1631094, 4396284, 6882460, 962851. KEGG R02236; MetaNetX MNXR97400.
- dihydrofolate + H+ + NADPH ⇌ NADP+ + THF in the mitochondria. MAR04335 (EC 1.5.1.3), encoded by DHFR2 or DHFR. PMID 15153070, 16171773, 1631094, 6882460, 962851. KEGG R00939; MetaNetX MNXR97401.
- glycine + NAD+ + THF → 5,10-methylene-THF + CO2 + H+ + NADH + NH3 in the mitochondria. MAR03923 (EC 1.8.1.4, 2.1.2.10), encoded by DLD and GCSH and AMT and GLDC. PMID 7916605. KEGG R01221; MetaNetX MNXR100330.
- 5,10-methenyl-THF + NADH ⇌ 5,10-methylene-THF + NAD+ in the mitochondria. MAR04440 (EC 1.5.1.15), encoded by MTHFD2 or MTHFD2L. PMID 12024029, 1392622, 16171773, 3258307, 8218174. KEGG R01218; MetaNetX MNXR101750.
- 5,10-methenyl-THF + NADPH ⇌ 5,10-methylene-THF + NADP+ in the mitochondria. MAR04444 (EC 1.5.1.5), encoded by MTHFD2 or MTHFD1 or MTHFD1L. PMID 12937168, 14597174, 15033905, 16171773, 23838, 3053686, 8218174. KEGG R01220; MetaNetX MNXR101749.
- ATP + formate + THF → 10-formyl-THF + ADP + Pi in the mitochondria. MAR04340 (EC 3.5.4.9, 6.3.4.3), encoded by MTHFD2 or MTHFD1L or MTHFD2L. PMID 12024029, 16171773, 3053686. KEGG R00943; MetaNetX MNXR99672.
- 10-formyl-THF + H+ ⇌ 5,10-methenyl-THF + H2O in the mitochondria. MAR04505 (EC 3.5.4.9), encoded by MTHFD2 or MTHFD1L or MTHFD2L. PMID 12937168, 16171773, 3053686. KEGG R01655; MetaNetX MNXR101748.
- 5,10-methenyl-THF + H2O → 5-formyl-THF + H+ in the mitochondria. MAR04665 (EC 2.1.2.10), encoded by DLD and GCSH and AMT and GLDC. PMID 7916605. KEGG R02300; MetaNetX MNXR99614.
- 5-formyl-THF + ATP → 5,10-methenyl-THF + ADP + Pi in the mitochondria. MAR04666 (EC 6.3.3.2), encoded by MTHFS. PMID 12207015, 12764149, 8522195. KEGG R02301; MetaNetX MNXR99668.
- 10-formyl-THF + 4 ATP + 4 glutamate → 10-formyl-THF-glu(5) + 4 ADP + 4 H+ + 4 Pi in the mitochondria. MAR07909 (EC 6.3.2.17), encoded by FPGS. KEGG R01654; MetaNetX MNXR99631.
- 10-formyl-THF-glu(5) + ATP + glutamate → 10-formyl-THF-glu(6) + ADP + H+ + Pi in the mitochondria. MAR07911 (EC 6.3.2.17), encoded by FPGS. MetaNetX MNXR99632.
- 10-formyl-THF-glu(6) + ATP + glutamate → 10-formyl-THF-glu(7) + ADP + H+ + Pi in the mitochondria. MAR07913 (EC 6.3.2.17), encoded by FPGS. MetaNetX MNXR99646.
- 4 ATP + 4 glutamate + THF → 4 ADP + 4 H+ + pentaglutamyl-folate(THF) + 4 Pi in the mitochondria. MAR08115 (EC 6.3.2.17), encoded by FPGS. MetaNetX MNXR99646.
- ATP + glutamate + pentaglutamyl-folate(THF) → ADP + H+ + hexaglutamyl-folate(THF) + Pi in the mitochondria. MAR08116 (EC 6.3.2.17), encoded by FPGS. MetaNetX MNXR99626.
- ATP + glutamate + hexaglutamyl-folate(THF) → ADP + H+ + heptaglutamyl-folate(THF) + Pi in the mitochondria. MAR08117 (EC 6.3.2.17), encoded by FPGS. MetaNetX MNXR99627.
- 4 ATP + dihydrofolate + 4 glutamate → 4 ADP + 4 H+ + pentaglutamyl-folate(DHF) + 4 Pi in the mitochondria. MAR08112 (EC 6.3.2.17), encoded by FPGS. MetaNetX MNXR99628.
- ATP + glutamate + pentaglutamyl-folate(DHF) → ADP + H+ + hexaglutamyl-folate(DHF) + Pi in the mitochondria. MAR08113 (EC 6.3.2.17), encoded by FPGS. MetaNetX MNXR99629.
- ATP + glutamate + hexaglutamyl-folate(DHF) → ADP + H+ + heptaglutamyl-folate(DHF) + Pi in the mitochondria. MAR08114 (EC 6.3.2.17), encoded by FPGS. MetaNetX MNXR99630.
- 5-formyl-THF + glutamate → H+ + THF + N-formyl-L-glutamate in the cytosol. MAR09726 (EC 2.1.2.5), encoded by FTCD. KEGG R03189; MetaNetX MNXR100282. Closed in the default model.
- 10-formyl-THF-glu(7) + H2O → 10-formyl-THF-glu(6) + glutamate in the extracellular. MAR07922 (EC 3.4.19.9), encoded by GGH.
- 10-formyl-THF-glu(6) + H2O → 10-formyl-THF-glu(5) + glutamate in the extracellular. MAR07921 (EC 3.4.19.9), encoded by GGH.
- 10-formyl-THF-glu(5) + 4 H2O → 10-formyl-THF + 4 glutamate in the extracellular. MAR07920 (EC 3.4.19.9), encoded by GGH.
- 10-formyl-THF-glu(7) + H2O → 10-formyl-THF-glu(6) + glutamate in the lysosome. MAR07925 (EC 3.4.19.9), encoded by GGH.
- 10-formyl-THF-glu(6) + H2O → 10-formyl-THF-glu(5) + glutamate in the lysosome. MAR07919 (EC 3.4.19.9), encoded by GGH.
- 10-formyl-THF-glu(5) + 4 H2O → 10-formyl-THF + 4 glutamate in the lysosome. MAR07916 (EC 3.4.19.9), encoded by GGH.
- H2O + heptaglutamyl-folate(DHF) → glutamate + hexaglutamyl-folate(DHF) in the extracellular. MAR08139 (EC 3.4.19.9), encoded by GGH.
- H2O + hexaglutamyl-folate(DHF) → glutamate + pentaglutamyl-folate(DHF) in the extracellular. MAR08135 (EC 3.4.19.9), encoded by GGH.
- 4 H2O + pentaglutamyl-folate(DHF) → dihydrofolate + 4 glutamate in the extracellular. MAR08129 (EC 3.4.19.9), encoded by GGH.
- H2O + heptaglutamyl-folate(DHF) → glutamate + hexaglutamyl-folate(DHF) in the lysosome. MAR08140 (EC 3.4.19.9), encoded by GGH.
- H2O + hexaglutamyl-folate(DHF) → glutamate + pentaglutamyl-folate(DHF) in the lysosome. MAR08136 (EC 3.4.19.9), encoded by GGH.
- 4 H2O + pentaglutamyl-folate(DHF) → dihydrofolate + 4 glutamate in the lysosome. MAR08130 (EC 3.4.19.9), encoded by GGH.
- H2O + heptaglutamyl-folate(THF) → glutamate + hexaglutamyl-folate(THF) in the extracellular. MAR08141 (EC 3.4.19.9), encoded by GGH.
- H2O + hexaglutamyl-folate(THF) → glutamate + pentaglutamyl-folate(THF) in the extracellular. MAR08137 (EC 3.4.19.9), encoded by GGH.
- 4 H2O + pentaglutamyl-folate(THF) → 4 glutamate + THF in the extracellular. MAR08132 (EC 3.4.19.9), encoded by GGH. KEGG R04242.
- H2O + heptaglutamyl-folate(THF) → glutamate + hexaglutamyl-folate(THF) in the lysosome. MAR08142 (EC 3.4.19.9), encoded by GGH.
- H2O + hexaglutamyl-folate(THF) → glutamate + pentaglutamyl-folate(THF) in the lysosome. MAR08138 (EC 3.4.19.9), encoded by GGH.
- 4 H2O + pentaglutamyl-folate(THF) → 4 glutamate + THF in the lysosome. MAR08133 (EC 3.4.19.9), encoded by GGH. KEGG R04242.
- 5-formyl-THF + ATP → 5,10-methenyl-THF + ADP + Pi in the cytosol. MAR08143 (EC 6.3.3.2), encoded by MTHFS. KEGG R02301; MetaNetX MNXR99672.
- formate + NAD+ → CO2 + NADH in the cytosol. MAR08758 (EC 1.5.1.6), encoded by ALDH1L2 or ALDH1L1. Rhea 15986, 15985; KEGG R00519; MetaNetX MNXR99501. Closed in the default model.